Folate biosynthesis in an organism or community that the file does not name
Subsystem of TBepi3475 (celawson87/reverseEcology), a genome-scale metabolic model of an organism or community that the file does not name. It holds 10 reactions and 6 genes.
The model file names no subsystems; reactions are grouped by the subsystem or pathway that their identifiers have in BiGG, VMH, KEGG or MetaCyc, so a group may be only a fragment of its pathway.

- H2O + GTP => Formamidopyrimidine nucleoside triphosphate in the cytosol. GTP 7,8-8,9-dihydrolase (EC 3.5.4.16), encoded by TBepi3475_CDS_1594.
- H2O + Formamidopyrimidine nucleoside triphosphate <=> Formate + H+ + 2,5-Diaminopyrimidine nucleoside triphosphate in the cytosol. Formamidopyrimidine nucleoside triphosphate 7,8-8,9-dihydrolase (EC 3.5.4.16), encoded by TBepi3475_CDS_1594.
- 2,5-Diaminopyrimidine nucleoside triphosphate <=> 2,5-Diamino-6-(5'-triphosphoryl-3',4'-trihydroxy-2'-oxopentyl)- amino-4-oxopyrimidine in the cytosol. GTP 7,8-8,9-dihydrolase (EC 3.5.4.16), encoded by TBepi3475_CDS_1594.
- 2,5-Diamino-6-(5'-triphosphoryl-3',4'-trihydroxy-2'-oxopentyl)- amino-4-oxopyrimidine => H2O + 7,8-Dihydroneopterin 3'-triphosphate in the cytosol. 2-Amino-4-hydroxy-6-(erythro-1,2,3-trihydroxypropyl) (EC 3.5.4.16), encoded by TBepi3475_CDS_1594.
- ATP + L-Glutamate + Tetrahydrofolate => ADP + Phosphate + H+ + THF-L-glutamate in the cytosol. Tetrahydrofolate:L-glutamate gamma-ligase (ADP-forming) (EC 6.3.2.17), encoded by (TBepi3475_CDS_1478 or TBepi3475_CDS_1477) and (TBepi3475_CDS_1478 or TBepi3475_CDS_1477).
- Dihydroneopterin <=> Glycolaldehyde + 6-hydroxymethyl dihydropterin in the cytosol. 2-Amino-4-hydroxy-6-(D-erythro-1,2,3-trihydroxypropyl)-7,8- (EC 4.1.2.25), encoded by TBepi3475_CDS_1596.
- ABEE + 6-hydroxymethyl dihydropterin <=> H2O + Dihydropteroate in the cytosol. 2-Amino-4-hydroxy-6-hydroxymethyl-7,8-dihydropteridine:4- (EC 2.5.1.15), encoded by TBepi3475_CDS_1595.
- ATP + L-Glutamate + Dihydropteroate => ADP + Phosphate + H+ + Dihydrofolate in the cytosol. 7,8-dihydropteroate:L-glutamate ligase (ADP-forming) (EC 6.3.2.12, 6.3.2.17), encoded by (TBepi3475_CDS_1478 or TBepi3475_CDS_1477) and (TBepi3475_CDS_1478 or TBepi3475_CDS_1477).
- ATP + 6-hydroxymethyl dihydropterin <=> AMP + 2-Amino-4-hydroxy-6-hydroxymethyl-7-8-dihydropteridinediphosphate in the cytosol. ATP:2-amino-4-hydroxy-6-hydroxymethyl-7,8-dihydropteridine (EC 2.7.6.3), encoded by TBepi3475_CDS_1597.
- ABEE + 2-Amino-4-hydroxy-6-hydroxymethyl-7-8-dihydropteridinediphosphate => PPi + Dihydropteroate in the cytosol. 2-Amino-4-hydroxy-6-hydroxymethyl-7,8-dihydropteridine- (EC 2.5.1.15), encoded by TBepi3475_CDS_1595.

Genes: TBepi3475_CDS_1594, TBepi3475_CDS_1478, TBepi3475_CDS_1477, TBepi3475_CDS_1595, TBepi3475_CDS_1596, TBepi3475_CDS_1597